# Two-component system - Candidatus Nanosynbacter sp. HMT-352
KEGG pathway nanh02020
Organism: Candidatus Nanosynbacter sp. HMT-352 (Prokaryotes > Bacteria > Bacteria incertae sedis > Nanosynbacter)
The steps and any description are KEGG's general ones. This genome's genes are matched to them by orthology.
Only part of this genome's gene assignments is listed here.
Class: Environmental Information Processing > Signal transduction

[Genes]
  dnaA (LR957_03375): chromosomal replication initiator protein [K02313]
